One subsystem of Path2Models BMID000000140509, a genome-scale metabolic model of Pedobacter saltans (strain ATCC 51119 / DSM 12145 / JCM 21818 / LMG 10337 / NBRC 100064 / NCIMB 13643): 29 reactions and 40 genes.
The model assigns no subsystems; reactions are grouped by the KEGG pathway of their KEGG reaction, so a group may be only a fragment of its pathway. Arrows are two-way because the pipeline did not curate directions.

1. L-serine hydro-lyase [adding 1-C-(indol-3-yl)glycerol 3-phosphate; L-tryptophan and glyceraldehyde-3-phosphate-forming], EC 4.2.1.20
   H2O + D-glyceraldehyde 3-phosphate + L-tryptophan zwitterion <-> L-serine + (1S,2R)-1-C-(indol-3-yl)glycerol 3-phosphate(2-)  (intracellular)
   Genes: Pedsa_0536 or Pedsa_1395 or Pedsa_1396 or MetaCyc_GHB2_546_MONOMER or MetaCyc_GHB2_1422_MONOMER or MetaCyc_GHB2_1423_MONOMER

2. (1S,2R)-1-C-(indol-3-yl)glycerol 3-phosphate D-glyceraldehyde-3-phosphate-lyase, EC 4.1.2.8, 4.2.1.20
   indole + D-glyceraldehyde 3-phosphate <-> (1S,2R)-1-C-(indol-3-yl)glycerol 3-phosphate(2-)  (intracellular)
   Genes: Pedsa_1395 or MetaCyc_GHB2_546_MONOMER or MetaCyc_GHB2_1422_MONOMER or MetaCyc_GHB2_1423_MONOMER

3. 1-(2-Carboxyphenylamino)-1-deoxy-D-ribulose-5-phosphate carboxy-lyase(cyclizing), EC 4.1.1.48
   H(+) + 1-(2-carboxylatophenylamino)-1-deoxy-D-ribulose 5-phosphate(3-) <-> CO(2) + H2O + (1S,2R)-1-C-(indol-3-yl)glycerol 3-phosphate(2-)  (intracellular)
   Genes: Pedsa_2854 or MetaCyc_GHB2_2914_MONOMER

4. prephenate hydro-lyase (decarboxylating; phenylpyruvate-forming), EC 1.3.1.12, 4.2.1.51, 4.2.1.91
   H(+) + prephenate <-> CO(2) + H2O + keto-phenylpyruvate  (intracellular)
   Genes: Pedsa_0651 or MetaCyc_GHB2_664_MONOMER

5. L-arogenate hydro-lyase (decarboxylating; L-phenylalanine-forming), EC 4.2.1.51, 4.2.1.91
   H(+) + L-arogenate(1-) <-> CO(2) + H2O + L-phenylalanine  (intracellular)
   Genes: Pedsa_0651

6. Prephenate:NADP+ oxidoreductase(decarboxylating), EC 1.3.1.13, 1.3.1.43
   CO(2) + 3-(4-hydroxyphenyl)pyruvate + NADPH <-> NADP(+) + prephenate  (intracellular)
   Genes: Pedsa_2150 or MetaCyc_GHB2_2182_MONOMER

7. Shikimate:NADP+ 3-oxidoreductase, EC 1.1.1.25, 1.1.1.282
   H(+) + NADPH + 3-Dehydroshikimate <-> NADP(+) + shikimate  (intracellular)
   Genes: Pedsa_3035 or MetaCyc_GHB2_3095_MONOMER

8. ATP:shikimate 3-phosphotransferase, EC 2.7.1.71
   H(+) + 3-phosphoshikimate + ADP <-> ATP + shikimate  (intracellular)
   Genes: Pedsa_3677 or MetaCyc_GHB2_3743_MONOMER

9. Shikimate:pyrroloquinoline-quinone 3-oxidoreductase, EC 1.1.5.8, 1.1.99.25
   3-Dehydroshikimate + pyrroloquinoline quinol(3-) <-> pyrroloquinoline quinone + shikimate  (intracellular)
   Genes: Pedsa_3035

10. shikimate:NAD+ 3-oxidoreductase, EC 1.1.1.-, 1.1.1.25, 1.1.1.282
   H(+) + NADH(2-) + 3-Dehydroshikimate <-> shikimate + NAD(+)  (intracellular)
   Genes: Pedsa_3035

11. L-phenylalanine:NAD+ oxidoreductase (deaminating), EC 1.4.1.20, 1.4.1.9
   H2O + NAD(+) + L-phenylalanine <-> H(+) + NADH(2-) + NH4(+) + keto-phenylpyruvate  (intracellular)
   Genes: Pedsa_0759 or Pedsa_1715 or Pedsa_3198 or Pedsa_R0032

12. Prephenate:NAD+ oxidoreductase(decarboxylating), EC 1.3.1.12, 1.3.1.43, 1.3.1.52
   prephenate + NAD(+) <-> NADH(2-) + CO(2) + 3-(4-hydroxyphenyl)pyruvate  (intracellular)
   Genes: Pedsa_2150

13. L-tyrosine:2-oxoglutarate aminotransferase, EC 2.6.1.1, 2.6.1.5, 2.6.1.57, 2.6.1.9
   2-oxoglutarate + L-tyrosine zwitterion <-> 3-(4-hydroxyphenyl)pyruvate + L-glutamate  (intracellular)
   Genes: Pedsa_0759 or Pedsa_3198 or Pedsa_R0032 or Pedsa_1715

14. L-Tyrosine:oxygen oxidoreductase (deaminating), EC 1.4.3.2
   H(+) + H2O + dioxygen + L-tyrosine zwitterion <-> H(+) + NH4(+) + 3-(4-hydroxyphenyl)pyruvate + hydrogen peroxide  (intracellular)
   Genes: Pedsa_0759 or Pedsa_1715 or Pedsa_3198 or Pedsa_R0032

15. L-tyrosine:pyruvate aminotransferase, EC 2.6.1.58
   pyruvate + L-tyrosine zwitterion <-> 3-(4-hydroxyphenyl)pyruvate + L-alanine zwitterion  (intracellular)
   Genes: Pedsa_0759 or Pedsa_1715 or Pedsa_3198 or Pedsa_R0032

16. L-phenylalanine:pyruvate aminotransferase, EC 2.6.1.58
   pyruvate + L-phenylalanine <-> keto-phenylpyruvate + L-alanine zwitterion  (intracellular)
   Genes: Pedsa_0759 or Pedsa_1715 or Pedsa_3198 or Pedsa_R0032

17. L-Phenylalanine:2-oxoglutarate aminotransferase, EC 2.6.1.1, 2.6.1.24, 2.6.1.42, 2.6.1.5, 2.6.1.57, 2.6.1.58, 2.6.1.60, 2.6.1.7, 2.6.1.9
   2-oxoglutarate + L-phenylalanine <-> keto-phenylpyruvate + L-glutamate  (intracellular)
   Genes: Pedsa_1715 or Pedsa_0759 or Pedsa_3198 or Pedsa_R0032 or MetaCyc_GHB2_777_MONOMER

18. Chorismate pyruvate-lyase (amino-accepting), EC 4.1.3.27
   H(+) + anthranilate + pyruvate + L-glutamate <-> chorismate(2-) + L-glutamine zwitterion  (intracellular)
   Genes: Pedsa_2855 or Pedsa_2857 or MetaCyc_GHB2_2915_MONOMER or MetaCyc_GHB2_2917_MONOMER

19. 5-O-(1-Carboxyvinyl)-3-phosphoshikimate phosphate-lyase (chorismate-forming), EC 4.2.3.5
   chorismate(2-) + phosphate <-> 5-O-(1-carboxylatovinyl)-3-phosphonatoshikimate  (intracellular)
   Genes: Pedsa_0648 or MetaCyc_GHB2_661_MONOMER

20. Phosphoenolpyruvate:3-phosphoshikimate 5-O-(1-carboxyvinyl)-transferase, EC 2.5.1.19
   3-phosphoshikimate + phosphoenolpyruvate <-> 5-O-(1-carboxylatovinyl)-3-phosphonatoshikimate + phosphate  (intracellular)
   Genes: Pedsa_0649 or MetaCyc_GHB2_662_MONOMER

21. chorismate pyruvate-lyase (amino-accepting; anthranilate-forming), EC 4.1.3.27
   H(+) + anthranilate + H2O + pyruvate <-> NH4(+) + chorismate(2-)  (intracellular)
   Genes: Pedsa_2855 or Pedsa_2857

22. Chorismate pyruvatemutase, EC 5.4.99.5
   chorismate(2-) <-> prephenate  (intracellular)
   Genes: Pedsa_0650 or MetaCyc_GHB2_2916_MONOMER or MetaCyc_GHB2_663_MONOMER

23. L-Phenylalanine:oxygen oxidoreductase (deaminating), EC 1.4.3.2
   H2O + dioxygen + L-phenylalanine <-> NH4(+) + keto-phenylpyruvate + hydrogen peroxide  (intracellular)
   Genes: Pedsa_0759 or Pedsa_1715 or Pedsa_3198 or Pedsa_R0032

24. L-serine hydro-lyase (adding indole; L-tryptophan-forming), EC 4.2.1.122, 4.2.1.20
   H2O + L-tryptophan zwitterion <-> indole + L-serine  (intracellular)
   Genes: Pedsa_0536 or Pedsa_1396 or Pedsa_1395 or MetaCyc_GHB2_546_MONOMER or MetaCyc_GHB2_1422_MONOMER or MetaCyc_GHB2_1423_MONOMER

25. N-(5-Phospho-D-ribosyl)anthranilate:pyrophosphate phosphoribosyl-transferase, EC 2.4.2.18
   anthranilate + 5-phosphoribosyl diphosphate <-> diphosphate(3-) + N-(5-phosphonato-beta-D-ribosyl)anthranilate  (intracellular)
   Genes: Pedsa_1398 or MetaCyc_GHB2_1425_MONOMER

26. N-(5-Phospho-beta-D-ribosyl)anthranilate ketol-isomerase, EC 5.3.1.24
   N-(5-phosphonato-beta-D-ribosyl)anthranilate <-> 1-(2-carboxylatophenylamino)-1-deoxy-D-ribulose 5-phosphate(3-)  (intracellular)
   Genes: Pedsa_1397 or MetaCyc_GHB2_1424_MONOMER

27. 3-Dehydroquinate hydro-lyase, EC 4.2.1.10
   H2O + 3-Dehydroshikimate <-> (-)-3-dehydroquinate  (intracellular)
   Genes: Pedsa_0909 or MetaCyc_GHB2_928_MONOMER

28. 2-Dehydro-3-deoxy-D-arabino-heptonate 7-phosphate phosphate-lyase (cyclyzing), EC 4.2.3.4, 4.6.1.3
   (-)-3-dehydroquinate + phosphate <-> 7-phospho-2-dehydro-3-deoxy-D-arabino-heptonate  (intracellular)
   Genes: Pedsa_1202 or MetaCyc_GHB2_1226_MONOMER

29. Phosphoenolpyruvate:D-erythrose-4-phosphate C-(1-carboxyvinyl)transferase (phosphate hydrolysing, 2-carboxy-2-oxoethyl-forming), EC 2.5.1.54, 4.1.2.15
   H2O + D-erythrose 4-phosphate(2-) + phosphoenolpyruvate <-> 7-phospho-2-dehydro-3-deoxy-D-arabino-heptonate + phosphate  (intracellular)

Subsystem: Phenylalanine, tyrosine and tryptophan biosynthesis